Cardiolipin Biosynthesis CL(a-13:0/i-18:0/i-20:0/i-20:0) (SMP0047455, PW048361)

Organism: Homo sapiens
Category: Disease

Description:
Cardiolipin (CL) is an important component of the inner mitochondrial membrane where it constitutes about 20% of the total lipid composition. It is essential for the optimal function of numerous enzymes that are involved in mitochondrial energy metabolism. (Wikipedia) Cardiolipin biosynthesis occurs mainly in the mitochondria, but there also exists an alternative synthesis route for CDP-diacylglycerol that takes place in the endoplasmic reticulum. This second route may supplement this pathway. All membrane-localized enzymes are coloured dark green in the image. First, dihydroxyacetone phosphate (or glycerone phosphate) from glycolysis is used by the cytosolic enzyme glycerol-3-phosphate dehydrogenase [NAD(+)] to synthesize sn-glycerol 3-phosphate. Second, the mitochondrial outer membrane enzyme glycerol-3-phosphate acyltransferase esterifies an acyl-group to the sn-1 position of sn-glycerol 3-phosphate to form 1-acyl-sn-glycerol 3-phosphate (lysophosphatidic acid or LPA). Third, the enzyme 1-acyl-sn-glycerol-3-phosphate acyltransferase converts LPA into phosphatidic acid (PA or 1,2-diacyl-sn-glycerol 3-phosphate) by esterifying an acyl-group to the sn-2 position of the glycerol backbone. PA is then transferred to the inner mitochondrial membrane to continue cardiolipin synthesis. Fourth, magnesium-dependent phosphatidate cytidylyltransferase catalyzes the conversion of PA into CDP-diacylglycerol. Fifth, CDP-diacylglycerol--glycerol-3-phosphate 3-phosphatidyltransferase synthesizes phosphatidylglycerophosphate (PGP). Sixth, phosphatidylglycerophosphatase and protein-tyrosine phosphatase dephosphorylates PGP to form phosphatidylglycerol (PG). Last, cardiolipin synthase catalyzes the synthesis of cardiolipin by transferring a phosphatidyl group from a second CDP-diacylglycerol to PG. It requires a divalent metal cation cofactor. Newly synthesized cardiolipins undergo remodeling, a process carried out by the enzyme tafazzin. A mutated tafazzin gene disrupts this post-synthetic remodeling and causes Barth syndrome (BTHS), an X-linked human disease (PMID: 16973164). BTHS patients seem to lack acyl specificity and consequently, many potential cardiolipin species can exist (PMID: 16226238).

Reactions:
1. NADH + Dihydroxyacetone phosphate + Hydrogen Ion => NAD + Glycerol 3-phosphate; catalysed by Glycerol-3-phosphate dehydrogenase [NAD(+)], cytoplasmic (GPD1)
2. Anteisotridecanoyl-CoA + Glycerol 3-phosphate => Coenzyme A + LPA(a-13:0/0:0); catalysed by Glycerol-3-phosphate acyltransferase 1, mitochondrial (GPAM)
3. Isooctadecanoyl-CoA + LPA(a-13:0/0:0) => Coenzyme A + PA(a-13:0/i-18:0); catalysed by 1-acyl-sn-glycerol-3-phosphate acyltransferase epsilon (AGPAT5)
4. Cytidine triphosphate + PA(a-13:0/i-18:0) => CDP-DG(a-13:0/i-18:0) + Pyrophosphate; catalysed by Phosphatidate cytidylyltransferase 2 (CDS2); EC 2.7.7.41
5. CDP-DG(a-13:0/i-18:0) + Glycerol 3-phosphate => Cytidine monophosphate + PGP(a-13:0/i-18:0); catalysed by CDP-diacylglycerol--glycerol-3-phosphate 3-phosphatidyltransferase, mitochondrial (PGS1); EC 2.7.8.5
6. Water + PGP(a-13:0/i-18:0) => PG(a-13:0/i-18:0) + Phosphate; catalysed by Phosphatidylglycerophosphatase and protein-tyrosine phosphatase 1 (PTPMT1)
7. PG(a-13:0/i-18:0) + CDP-DG(i-20:0/i-20:0) => Cytidine monophosphate + CL(a-13:0/i-18:0/i-20:0/i-20:0); catalysed by Cardiolipin synthase (CRLS1)

Linked pathways:
Glycolysis via Dihydroxyacetone phosphate

Proteins:
Phosphatidate cytidylyltransferase 2 (CDS2, O95674); Cardiolipin synthase (CRLS1, Q9UJA2); CDP-diacylglycerol--glycerol-3-phosphate 3-phosphatidyltransferase, mitochondrial (PGS1, Q32NB8); Glycerol-3-phosphate acyltransferase 1, mitochondrial (GPAM, Q9HCL2); Glycerol-3-phosphate dehydrogenase [NAD(+)], cytoplasmic (GPD1, P21695); Phosphatidylglycerophosphatase and protein-tyrosine phosphatase 1 (PTPMT1, Q8WUK0); 1-acyl-sn-glycerol-3-phosphate acyltransferase epsilon (AGPAT5, Q9NUQ2)

Metabolites:
Anteisotridecanoyl-CoA; CDP-DG(a-13:0/i-18:0); CDP-DG(i-20:0/i-20:0); CL(a-13:0/i-18:0/i-20:0/i-20:0); Coenzyme A; Cytidine monophosphate; Cytidine triphosphate; Dihydroxyacetone phosphate; Glycerol 3-phosphate; Hydrogen Ion; Isooctadecanoyl-CoA; LPA(a-13:0/0:0); NAD; NADH; PA(a-13:0/i-18:0); PG(a-13:0/i-18:0); PGP(a-13:0/i-18:0); Phosphate; Pyrophosphate; Water

References:
PMID 16678169, PMID 21173190, PMID 22409430, PMID 18238778, PMID 16460752, PMID 24549054, PMID 7772607, PMID 14702039, PMID 17974005